Pathway: Lysine biosynthesis - Pseudonocardia sp. DSM 110487
KEGG pathway psds00300
Organism: Pseudonocardia sp. DSM 110487 (Prokaryotes > Bacteria > Actinomycetota > Pseudonocardia)
Projected from a reference pathway through KEGG orthologs, so not all of it need apply to this organism.
Only part of this genome's gene assignments is listed here.
Class: Metabolism > Amino acid metabolism

[Lysine biosynthesis, succinyl-DAP pathway, aspartate => lysine (module M00016, complete in this genome)]
1. L-Aspartate => 4-Phospho-L-aspartate. ATP + L-Aspartate <=> ADP + 4-Phospho-L-aspartate (R00480, EC 2.7.2.4). Catalysed by aspartate kinase: K1T35_01795.
2. 4-Phospho-L-aspartate => L-Aspartate 4-semialdehyde. L-Aspartate 4-semialdehyde + Orthophosphate + NADP+ <=> 4-Phospho-L-aspartate + NADPH + H+ (R02291, EC 1.2.1.11). Catalysed by aspartate-semialdehyde dehydrogenase: K1T35_01800.
3. L-Aspartate 4-semialdehyde => (2S,4S)-4-Hydroxy-2,3,4,5-tetrahydrodipicolinate. L-Aspartate 4-semialdehyde + Pyruvate <=> (2S,4S)-4-Hydroxy-2,3,4,5-tetrahydrodipicolinate + H2O (R10147, EC 4.3.3.7). Catalysed by 4-hydroxy-tetrahydrodipicolinate synthase: K1T35_07370, K1T35_14035, dapA (K1T35_18870), K1T35_21780, K1T35_25405, K1T35_28170, dapA (K1T35_31905), K1T35_34165, K1T35_34215, K1T35_35235, K1T35_36675.
4. (2S,4S)-4-Hydroxy-2,3,4,5-tetrahydrodipicolinate => 2,3,4,5-Tetrahydrodipicolinate. 2,3,4,5-Tetrahydrodipicolinate + NAD+ + H2O <=> (2S,4S)-4-Hydroxy-2,3,4,5-tetrahydrodipicolinate + NADH + H+ (R04198, EC 1.17.1.8). Catalysed by 4-hydroxy-tetrahydrodipicolinate reductase: dapB (K1T35_06625), dapB (K1T35_31975). Alternatively: 2,3,4,5-Tetrahydrodipicolinate + NADP+ + H2O <=> (2S,4S)-4-Hydroxy-2,3,4,5-tetrahydrodipicolinate + NADPH + H+ (R04199, EC 1.17.1.8). Catalysed by 4-hydroxy-tetrahydrodipicolinate reductase: dapB.
5. 2,3,4,5-Tetrahydrodipicolinate => N-Succinyl-2-L-amino-6-oxoheptanedioate. Succinyl-CoA + 2,3,4,5-Tetrahydrodipicolinate + H2O <=> CoA + N-Succinyl-2-L-amino-6-oxoheptanedioate (R04365, EC 2.3.1.117). Catalysed by 2,3,4,5-tetrahydropyridine-2,6-dicarboxylate N-succinyltransferase: dapD (K1T35_05465), dapD (K1T35_48460).
6. N-Succinyl-2-L-amino-6-oxoheptanedioate <=> N-Succinyl-LL-2,6-diaminoheptanedioate. N-Succinyl-LL-2,6-diaminoheptanedioate + 2-Oxoglutarate <=> N-Succinyl-2-L-amino-6-oxoheptanedioate + L-Glutamate (R04475, EC 2.6.1.17). Catalysed by acetylornithine/N-succinyldiaminopimelate aminotransferase: K1T35_16385; N-succinyldiaminopimelate aminotransferase: K1T35_45945.
7. N-Succinyl-LL-2,6-diaminoheptanedioate => LL-2,6-Diaminoheptanedioate. N-Succinyl-LL-2,6-diaminoheptanedioate + H2O <=> Succinate + LL-2,6-Diaminoheptanedioate (R02734, EC 3.5.1.18). Catalysed by succinyl-diaminopimelate desuccinylase: dapE (K1T35_05470), K1T35_23665, K1T35_26910.
8. LL-2,6-Diaminoheptanedioate <=> meso-2,6-Diaminoheptanedioate (R02735, EC 5.1.1.7). Catalysed by diaminopimelate epimerase: dapF (K1T35_31405).
9. meso-2,6-Diaminoheptanedioate => L-Lysine. meso-2,6-Diaminoheptanedioate <=> L-Lysine + CO2 (R00451, EC 4.1.1.20). Catalysed by diaminopimelate decarboxylase: lysA (K1T35_40915).

[Further reactions]
meso-2,6-Diaminoheptanedioate => UDP-N-acetylmuramoyl-L-alanyl-gamma-D-glutamyl-meso-2,6-diaminopimelate. ATP + UDP-N-acetylmuramoyl-L-alanyl-D-glutamate + meso-2,6-Diaminoheptanedioate <=> ADP + Orthophosphate + UDP-N-acetylmuramoyl-L-alanyl-gamma-D-glutamyl-meso-2,6-diaminopimelate (R02788, EC 6.3.2.13). Catalysed by UDP-N-acetylmuramoyl-L-alanyl-D-glutamate--2,6-diaminopimelate ligase: K1T35_30305.
UDP-N-acetylmuramoyl-L-alanyl-gamma-D-glutamyl-meso-2,6-diaminopimelate => UDP-N-acetylmuramoyl-L-alanyl-D-glutamyl-6-carboxy-L-lysyl-D-alanyl-D-alanine. ATP + UDP-N-acetylmuramoyl-L-alanyl-gamma-D-glutamyl-meso-2,6-diaminopimelate + D-Alanyl-D-alanine <=> ADP + Orthophosphate + UDP-N-acetylmuramoyl-L-alanyl-D-glutamyl-6-carboxy-L-lysyl-D-alanyl-D-alanine (R04617, EC 6.3.2.10). Catalysed by UDP-N-acetylmuramoyl-tripeptide--D-alanyl-D-alanine ligase: murF (K1T35_30300).
L-Homoserine <=> L-Aspartate 4-semialdehyde. L-Homoserine + NAD+ <=> L-Aspartate 4-semialdehyde + NADH + H+ (R01773, EC 1.1.1.3). Catalysed by homoserine dehydrogenase: K1T35_40910.
L-Homoserine <=> L-Aspartate 4-semialdehyde. L-Homoserine + NADP+ <=> L-Aspartate 4-semialdehyde + NADPH + H+ (R01775, EC 1.1.1.3). Catalysed by homoserine dehydrogenase: K1T35_40910.

[Modules complete in this genome]
Lysine biosynthesis, succinyl-DAP pathway, aspartate => lysine (M00016)
